# Metabolic pathways - Glutamicibacter creatinolyticus (part 2 of 7)
KEGG pathway gcr01100
Organism: Glutamicibacter creatinolyticus (Prokaryotes > Bacteria > Actinomycetota > Glutamicibacter)
Genes are placed on KEGG's reference pathway by orthology. The organism may not use every step.

Pyrimidine deoxyribonucleotide biosynthesis, UDP => dTTP (module M00938, complete in this genome)
(1) UDP <=> dUDP. Reaction R02018 (GcLGCM259_1550, GcLGCM259_1397, nrdF, GcLGCM259_2906), as in step 7 of module M00053.
(2) dUDP <=> dUTP. Reaction R02331 (ndk), as in step 8 of module M00053.
(3) dUTP <=> dUMP. dUTP + H2O <=> dUMP + Diphosphate (R02100, EC 3.6.1.23). Catalysed by dUTP diphosphatase: GcLGCM259_1781.
(4) dUMP <=> dTMP. dUMP + 5,10-Methylenetetrahydrofolate <=> Dihydrofolate + dTMP (R02101, EC 2.1.1.45). Catalysed by thymidylate synthase: thyA (GcLGCM259_2121).
(5) dTMP <=> dTDP. ATP + dTMP <=> ADP + dTDP (R02094, EC 2.7.4.9). Catalysed by dTMP kinase: tmk (GcLGCM259_0411).
(6) dTDP <=> dTTP. ATP + dTDP <=> ADP + dTTP (R02093, EC 2.7.4.6). Catalysed by nucleoside-diphosphate kinase: ndk.

Betaine degradation, bacteria, betaine => pyruvate (module M00975, complete in this genome)
(1) Betaine <=> N,N-Dimethylglycine. Betaine + NADH + H+ + Oxygen <=> N,N-Dimethylglycine + NAD+ + Formaldehyde + H2O (R13016, EC 1.14.13.251). Catalysed by glycine betaine monooxygenase A: GcLGCM259_0219; glycine betaine monooxygenase B: GcLGCM259_0218.
(2) N,N-Dimethylglycine <=> Sarcosine. N,N-Dimethylglycine + Tetrahydrofolate + Oxygen <=> Sarcosine + 5,10-Methylenetetrahydrofolate + Hydrogen peroxide (R01564, EC 1.5.3.10). Catalysed by dimethylglycine oxidase: GcLGCM259_2841.
(3) Sarcosine <=> Glycine. Sarcosine + H2O + Oxygen <=> Glycine + Formaldehyde + Hydrogen peroxide (R00610, EC 1.5.3.1). Catalysed by sarcosine oxidase, subunit alpha: GcLGCM259_2767; sarcosine oxidase, subunit beta: soxB (GcLGCM259_2769); sarcosine oxidase, subunit delta: GcLGCM259_2768; sarcosine oxidase, subunit gamma: GcLGCM259_2766. Alternatively: Sarcosine + Tetrahydrofolate + Oxygen <=> Glycine + 5,10-Methylenetetrahydrofolate + Hydrogen peroxide (R12967, EC 1.5.3.24). Catalysed by sarcosine oxidase, subunit alpha: GcLGCM259_2767; sarcosine oxidase, subunit beta: soxB; sarcosine oxidase, subunit delta: GcLGCM259_2768; sarcosine oxidase, subunit gamma: GcLGCM259_2766.
(4) Glycine <=> L-Serine. 5,10-Methylenetetrahydrofolate + Glycine + H2O <=> Tetrahydrofolate + L-Serine (R00945, EC 2.1.2.1). Catalysed by glycine hydroxymethyltransferase: GcLGCM259_2770, GcLGCM259_2917.
(5) L-Serine <=> Pyruvate. L-Serine <=> Pyruvate + Ammonia (R00220, EC 4.3.1.17, 4.3.1.19). Catalysed by L-serine dehydratase: sdaA_1 (GcLGCM259_2336), GcLGCM259_2765; threonine dehydratase: GcLGCM259_0593.

Adenine ribonucleotide degradation, AMP => Urate (module M00958, complete in this genome)
(1) AMP <=> IMP. Reaction R00181. No gene is listed for this step.
(2) IMP <=> Inosine. IMP + H2O <=> Inosine + Orthophosphate (R01126, EC 3.1.3.5). Catalysed by 5'-nucleotidase: GcLGCM259_0240; 5'-nucleotidase: nagD (GcLGCM259_0179).
(3) From the substrate of step 1: AMP <=> Adenosine. AMP + H2O <=> Adenosine + Orthophosphate (R00183, EC 3.1.3.5). Catalysed by 5'-nucleotidase: GcLGCM259_0240; 5'-nucleotidase: nagD.
(4) Adenosine <=> Inosine. Adenosine + H2O <=> Inosine + Ammonia (R01560, EC 3.5.4.4). Catalysed by adenosine deaminase: GcLGCM259_0577; purine-nucleoside/S-methyl-5'-thioadenosine phosphorylase / adenosine deaminase: yfiH (GcLGCM259_1839).
(5) Inosine <=> Hypoxanthine. Inosine + Orthophosphate <=> Hypoxanthine + alpha-D-Ribose 1-phosphate (R01863, EC 2.4.2.1). Catalysed by purine-nucleoside phosphorylase: punA (GcLGCM259_0656); purine-nucleoside/S-methyl-5'-thioadenosine phosphorylase / adenosine deaminase: yfiH.
(6) Hypoxanthine <=> Xanthine. Hypoxanthine + NAD+ + H2O <=> Xanthine + NADH + H+ (R01768, EC 1.17.1.4). Catalysed by xanthine dehydrogenase YagR molybdenum-binding subunit: xdhA_1 (GcLGCM259_1981); xanthine dehydrogenase YagS FAD-binding subunit: GcLGCM259_1980; xanthine dehydrogenase small subunit: GcLGCM259_2529; xanthine dehydrogenase large subunit: GcLGCM259_2528; xanthine dehydrogenase YagT iron-sulfur-binding subunit: GcLGCM259_1979.
(7) Xanthine <=> Urate. Xanthine + NAD+ + H2O <=> Urate + NADH + H+ (R02103, EC 1.17.1.4). Catalysed by xanthine dehydrogenase YagR molybdenum-binding subunit: xdhA_1; xanthine dehydrogenase YagS FAD-binding subunit: GcLGCM259_1980; xanthine dehydrogenase small subunit: GcLGCM259_2529; xanthine dehydrogenase large subunit: GcLGCM259_2528; xanthine dehydrogenase YagT iron-sulfur-binding subunit: GcLGCM259_1979.

Guanine ribonucleotide biosynthesis, IMP => GDP,GTP (module M00050, complete in this genome)
(1) IMP <=> Xanthosine 5'-phosphate. IMP + NAD+ + H2O <=> Xanthosine 5'-phosphate + NADH + H+ (R01130, EC 1.1.1.205). Catalysed by IMP dehydrogenase: GcLGCM259_2016, guaB (GcLGCM259_2019).
(2) Xanthosine 5'-phosphate <=> GMP. ATP + Xanthosine 5'-phosphate + Ammonia <=> AMP + Diphosphate + GMP (R01230, EC 6.3.5.2). Catalysed by GMP synthase (glutamine-hydrolysing): guaA (GcLGCM259_2013). Alternatively: ATP + Xanthosine 5'-phosphate + L-Glutamine + H2O <=> AMP + Diphosphate + GMP + L-Glutamate (R01231, EC 6.3.5.2). Catalysed by GMP synthase (glutamine-hydrolysing): guaA.
(3) GMP <=> GDP. ATP + GMP <=> ADP + GDP (R00332, EC 2.7.4.8). Catalysed by guanylate kinase: gmk (GcLGCM259_1479).
(4) GDP <=> GTP. ATP + GDP <=> ADP + GTP (R00330, EC 2.7.4.6). Catalysed by nucleoside-diphosphate kinase: ndk.

Pyrimidine ribonucleotide biosynthesis, UMP => UDP/UTP,CDP/CTP (module M00052, complete in this genome)
(1) UMP <=> UDP. ATP + UMP <=> ADP + UDP (R00158, EC 2.7.4.22). Catalysed by uridylate kinase: pyrH (GcLGCM259_0764).
(2) UDP <=> UTP. ATP + UDP <=> ADP + UTP (R00156, EC 2.7.4.6). Catalysed by nucleoside-diphosphate kinase: ndk.
(3) UTP <=> CTP. ATP + UTP + Ammonia <=> ADP + Orthophosphate + CTP (R00571, EC 6.3.4.2). Catalysed by CTP synthase: pyrG (GcLGCM259_0948). Alternatively: ATP + UTP + L-Glutamine + H2O <=> ADP + Orthophosphate + CTP + L-Glutamate (R00573, EC 6.3.4.2). Catalysed by CTP synthase: pyrG.
(4) CTP <=> CDP. ATP + CDP <=> ADP + CTP (R00570, EC 2.7.4.6). Catalysed by nucleoside-diphosphate kinase: ndk.

NAD biosynthesis, aspartate => quinolinate => NAD (module M00115, complete in this genome)
(1) L-Aspartate <=> Iminoaspartate. L-Aspartate + Oxygen <=> Iminoaspartate + Hydrogen peroxide (R00481, EC 1.4.3.16). Catalysed by L-aspartate oxidase: GcLGCM259_1116.
(2) Iminoaspartate <=> Quinolinate. Quinolinate + 2 H2O + Orthophosphate <=> Iminoaspartate + Glycerone phosphate (R04292, EC 2.5.1.72). Catalysed by quinolinate synthase: nadA (GcLGCM259_1115).
(3) Quinolinate <=> Nicotinate D-ribonucleotide. Nicotinate D-ribonucleotide + Diphosphate + CO2 <=> Quinolinate + 5-Phospho-alpha-D-ribose 1-diphosphate (R03348, EC 2.4.2.19). Catalysed by nicotinate-nucleotide pyrophosphorylase (carboxylating): nadC (GcLGCM259_1117).
(4) Nicotinate D-ribonucleotide <=> Deamino-NAD+. ATP + Nicotinate D-ribonucleotide <=> Diphosphate + Deamino-NAD+ (R03005, EC 2.7.7.18). Catalysed by nicotinate-nucleotide adenylyltransferase: nadD (GcLGCM259_1590).
(5) Deamino-NAD+ <=> NAD+. ATP + Deamino-NAD+ + Ammonia <=> AMP + Diphosphate + NAD+ (R00189, EC 6.3.1.5). Catalysed by NAD+ synthase: nadE (GcLGCM259_0176).

Coenzyme A biosynthesis, pantothenate => CoA (module M00120, complete in this genome)
(1) Pantothenate <=> D-4'-Phosphopantothenate. ATP + Pantothenate <=> ADP + D-4'-Phosphopantothenate (R03018, EC 2.7.1.33). Catalysed by type I pantothenate kinase: coaA (GcLGCM259_2042).
(2) D-4'-Phosphopantothenate <=> (R)-4'-Phosphopantothenoyl-L-cysteine. CTP + D-4'-Phosphopantothenate + L-Cysteine <=> CMP + Diphosphate + (R)-4'-Phosphopantothenoyl-L-cysteine (R04231, EC 6.3.2.5). Catalysed by phosphopantothenoylcysteine decarboxylase / phosphopantothenate---cysteine ligase: coaBC (GcLGCM259_1477).
(3) (R)-4'-Phosphopantothenoyl-L-cysteine <=> Pantetheine 4'-phosphate. (R)-4'-Phosphopantothenoyl-L-cysteine <=> Pantetheine 4'-phosphate + CO2 (R03269, EC 4.1.1.36). Catalysed by phosphopantothenoylcysteine decarboxylase / phosphopantothenate---cysteine ligase: coaBC.
(4) Pantetheine 4'-phosphate <=> Dephospho-CoA. ATP + Pantetheine 4'-phosphate <=> Diphosphate + Dephospho-CoA (R03035, EC 2.7.7.3). Catalysed by pantetheine-phosphate adenylyltransferase: coaD (GcLGCM259_1230).
(5) Dephospho-CoA <=> CoA. ATP + Dephospho-CoA <=> ADP + CoA (R00130, EC 2.7.1.24). Catalysed by dephospho-CoA kinase: coaE (GcLGCM259_1704).

Biotin biosynthesis, pimeloyl-ACP/CoA => biotin (module M00123, complete in this genome)
(1) Pimeloyl-[acyl-carrier protein] <=> 8-Amino-7-oxononanoate. Pimeloyl-[acyl-carrier protein] + L-Alanine <=> 8-Amino-7-oxononanoate + Acyl-carrier protein + CO2 (R10124, EC 2.3.1.47). Catalysed by 8-amino-7-oxononanoate synthase: GcLGCM259_2430.
(2) New starting compound: Pimeloyl-CoA <=> 8-Amino-7-oxononanoate. Pimeloyl-CoA + L-Alanine <=> 8-Amino-7-oxononanoate + CoA + CO2 (R03210, EC 2.3.1.47). Catalysed by 8-amino-7-oxononanoate synthase: GcLGCM259_2430.
(3) 8-Amino-7-oxononanoate <=> 7,8-Diaminononanoate. S-Adenosyl-L-methionine + 8-Amino-7-oxononanoate <=> S-Adenosyl-4-methylthio-2-oxobutanoate + 7,8-Diaminononanoate (R03231, EC 2.6.1.62). Catalysed by adenosylmethionine---8-amino-7-oxononanoate aminotransferase: bioA_1 (GcLGCM259_2431).
(4) 7,8-Diaminononanoate <=> Dethiobiotin. ATP + 7,8-Diaminononanoate + CO2 <=> ADP + Orthophosphate + Dethiobiotin (R03182, EC 6.3.3.3). Catalysed by dethiobiotin synthetase: GcLGCM259_2428.
(5) Dethiobiotin <=> Biotin. Dethiobiotin + Sulfur donor + 2 S-Adenosyl-L-methionine + 2 e- + 2 H+ <=> Biotin + 2 L-Methionine + 2 5'-Deoxyadenosine (R01078, EC 2.8.1.6). Catalysed by biotin synthase: bioB (GcLGCM259_2432).

Adenine ribonucleotide biosynthesis, IMP => ADP,ATP (module M00049, complete in this genome)
(1) IMP <=> N6-(1,2-Dicarboxyethyl)-AMP. GTP + IMP + L-Aspartate <=> GDP + Orthophosphate + N6-(1,2-Dicarboxyethyl)-AMP (R01135, EC 6.3.4.4). Catalysed by adenylosuccinate synthase: purA (GcLGCM259_0202).
(2) N6-(1,2-Dicarboxyethyl)-AMP <=> AMP. N6-(1,2-Dicarboxyethyl)-AMP <=> Fumarate + AMP (R01083, EC 4.3.2.2). Catalysed by adenylosuccinate lyase: purB.
(3) AMP <=> ADP. ATP + AMP <=> 2 ADP (R00127, EC 2.7.4.3). Catalysed by adenylate kinase: adk (GcLGCM259_2057).
(4) ADP <=> ATP. ATP + NDP <=> ADP + Nucleoside triphosphate (R00331, EC 2.7.4.6). Catalysed by nucleoside-diphosphate kinase: ndk.

C1-unit interconversion, prokaryotes (module M00140, complete in this genome)
(1) Tetrahydrofolate <=> 5,10-Methylenetetrahydrofolate. Reaction R00945 (GcLGCM259_2770, GcLGCM259_2917), as in step 4 of module M00975.
(2) 5,10-Methylenetetrahydrofolate <=> 5,10-Methenyltetrahydrofolate. 5,10-Methylenetetrahydrofolate + NADP+ <=> 5,10-Methenyltetrahydrofolate + NADPH (R01220, EC 1.5.1.5). Catalysed by methylenetetrahydrofolate dehydrogenase (NADP+) / methenyltetrahydrofolate cyclohydrolase: folD (GcLGCM259_0548).
(3) 5,10-Methenyltetrahydrofolate <=> 10-Formyltetrahydrofolate. 5,10-Methenyltetrahydrofolate + H2O <=> 10-Formyltetrahydrofolate + H+ (R01655, EC 3.5.4.9). Catalysed by methylenetetrahydrofolate dehydrogenase (NADP+) / methenyltetrahydrofolate cyclohydrolase: folD.
(4) 10-Formyltetrahydrofolate <=> Tetrahydrofolate. Tetrahydrofolate + Formate + ATP <=> ADP + Orthophosphate + 10-Formyltetrahydrofolate (R00943, EC 6.3.4.3). Catalysed by formate--tetrahydrofolate ligase: fhs (GcLGCM259_0853).

Histidine degradation, histidine => N-formiminoglutamate => glutamate (module M00045, complete in this genome)
(1) L-Histidine <=> Urocanate. L-Histidine <=> Urocanate + Ammonia (R01168, EC 4.3.1.3). Catalysed by histidine ammonia-lyase: hutH (GcLGCM259_2381).
(2) Urocanate <=> 4-Imidazolone-5-propanoate. 4-Imidazolone-5-propanoate <=> Urocanate + H2O (R02914, EC 4.2.1.49). Catalysed by urocanate hydratase: hutU (GcLGCM259_0721).
(3) 4-Imidazolone-5-propanoate <=> N-Formimino-L-glutamate. 4-Imidazolone-5-propanoate + H2O <=> N-Formimino-L-glutamate (R02288, EC 3.5.2.7). Catalysed by imidazolonepropionase: hutI (GcLGCM259_0700).
(4) N-Formimino-L-glutamate <=> N-Formyl-L-glutamate. Reaction R02286. No gene is listed for this step.
(5) N-Formyl-L-glutamate <=> L-Glutamate. Reaction R00525. No gene is listed for this step.
  Alternative to steps 4-5: N-Formimino-L-glutamate <=> L-Glutamate. N-Formimino-L-glutamate + H2O <=> L-Glutamate + Formamide (R02285, EC 3.5.3.8). Catalysed by formiminoglutamase: hutG (GcLGCM259_0333).

UDP-Glc biosynthesis, Glc => UDP-Glc (module M00549, complete in this genome)
(1) alpha-D-Glucose <=> alpha-D-Glucose 6-phosphate. Reaction R01786 (GcLGCM259_0705, GcLGCM259_0838), as in step 1 of module M00001. Alternatively: Reaction R02189 (ppgK), as in step 1 of module M00001.
(2) alpha-D-Glucose 6-phosphate <=> D-Glucose 1-phosphate. D-Glucose 1-phosphate <=> alpha-D-Glucose 6-phosphate (R00959, EC 5.4.2.2). Catalysed by phosphoglucomutase: pgm (GcLGCM259_0056).
(3) D-Glucose 1-phosphate <=> UDP-glucose. UTP + D-Glucose 1-phosphate <=> Diphosphate + UDP-glucose (R00289, EC 2.7.7.9). Catalysed by UTP--glucose-1-phosphate uridylyltransferase: galU (GcLGCM259_1231).

Betaine biosynthesis, choline => betaine (module M00555, complete in this genome)
(1) Choline <=> Betaine aldehyde. Choline + Oxygen <=> Betaine aldehyde + Hydrogen peroxide (R01022, EC 1.1.3.17). Catalysed by choline oxidase: codA (GcLGCM259_0568).
(2) Betaine aldehyde <=> Betaine. Betaine aldehyde + NAD+ + H2O <=> Betaine + NADH + 2 H+ (R02565, EC 1.2.1.8). Catalysed by betaine-aldehyde dehydrogenase: gbsA (GcLGCM259_0567), prr (GcLGCM259_2328). Alternatively: Betaine aldehyde + NADP+ + H2O <=> Betaine + NADPH + 2 H+ (R02566, EC 1.2.1.8). Catalysed by betaine-aldehyde dehydrogenase: gbsA, prr. Alternatively: Betaine aldehyde + Oxygen + H2O <=> Betaine + Hydrogen peroxide (R08211, EC 1.1.3.17). Catalysed by choline oxidase: codA.

Glycine cleavage system (module M00621, complete in this genome)
(1) Glycine + Lipoylprotein <=> [Protein]-S8-aminomethyldihydrolipoyllysine + CO2 (R03425, EC 1.4.4.2). Catalysed by glycine cleavage system P protein (glycine dehydrogenase): GcLGCM259_2340.
(2) [Protein]-S8-aminomethyldihydrolipoyllysine + Tetrahydrofolate <=> Dihydrolipoylprotein + 5,10-Methylenetetrahydrofolate + Ammonia (R04125, EC 2.1.2.10). Catalysed by glycine cleavage system T protein (aminomethyltransferase): GcLGCM259_2339.
(3) Dihydrolipoylprotein <=> Lipoylprotein. Dihydrolipoylprotein + NAD+ <=> Lipoylprotein + NADH + H+ (R03815, EC 1.8.1.4). Catalysed by dihydrolipoyl dehydrogenase: lpdA (GcLGCM259_1815).
(4) From the substrate of step 2: Glycine + Tetrahydrofolate <=> Ammonia + 5,10-Methylenetetrahydrofolate. Glycine + Tetrahydrofolate + NAD+ <=> 5,10-Methylenetetrahydrofolate + Ammonia + CO2 + NADH + H+ (R01221, EC 1.4.1.27). Catalysed by glycine cleavage system P protein (glycine dehydrogenase): GcLGCM259_2340; dihydrolipoyl dehydrogenase: lpdA; glycine cleavage system T protein (aminomethyltransferase): GcLGCM259_2339; glycine cleavage system H protein: GcLGCM259_2338.

Leucine biosynthesis, 2-oxoisovalerate => 2-oxoisocaproate (module M00432, complete in this genome)
(1) 3-Methyl-2-oxobutanoic acid + Acetyl-CoA <=> alpha-Isopropylmalate. alpha-Isopropylmalate + CoA <=> Acetyl-CoA + 3-Methyl-2-oxobutanoic acid + H2O (R01213, EC 2.3.3.13). Catalysed by 2-isopropylmalate synthase: GcLGCM259_1450.
(2) alpha-Isopropylmalate => (2R,3S)-3-Isopropylmalate. alpha-Isopropylmalate <=> 2-Isopropylmaleate + H2O (R03968, EC 4.2.1.33). Catalysed by 3-isopropylmalate/(R)-2-methylmalate dehydratase large subunit: leuC (GcLGCM259_1217); 3-isopropylmalate/(R)-2-methylmalate dehydratase small subunit: leuD (GcLGCM259_1218). Then: (2R,3S)-3-Isopropylmalate <=> 2-Isopropylmaleate + H2O (R04001, EC 4.2.1.33). Catalysed by 3-isopropylmalate/(R)-2-methylmalate dehydratase large subunit: leuC; 3-isopropylmalate/(R)-2-methylmalate dehydratase small subunit: leuD.
(3) (2R,3S)-3-Isopropylmalate <=> 4-Methyl-2-oxopentanoate. (2R,3S)-3-Isopropylmalate + NAD+ <=> (2S)-2-Isopropyl-3-oxosuccinate + NADH + H+ (R04426, EC 1.1.1.85). Catalysed by 3-isopropylmalate dehydrogenase: leuB (GcLGCM259_1202). Then: 4-Methyl-2-oxopentanoate + CO2 <=> (2S)-2-Isopropyl-3-oxosuccinate (R01652). Non-enzymatic.

Lipoic acid biosynthesis, plants and bacteria, octanoyl-ACP => dihydrolipoyl-E2/H (module M00881, complete in this genome)
(1) Octanoyl-[acp] <=> [Lipoyl-carrier protein E2]-N6-octanoyl-L-lysine. Octanoyl-[acp] + Lipoyl-carrier protein E2 <=> [Lipoyl-carrier protein E2]-N6-octanoyl-L-lysine + Acyl-carrier protein (R12427, EC 2.3.1.181). Catalysed by lipoyl(octanoyl) transferase: lipB (GcLGCM259_1819).
(2) [Lipoyl-carrier protein E2]-N6-octanoyl-L-lysine <=> Enzyme N6-(dihydrolipoyl)lysine. [Lipoyl-carrier protein E2]-N6-octanoyl-L-lysine + [Fe-S] cluster scaffold protein carrying a [4Fe-4S]2+ cluster + 2 S-Adenosyl-L-methionine + 2 Reduced [2Fe-2S] ferredoxin + 8 H+ <=> Enzyme N6-(dihydrolipoyl)lysine + [Fe-S] cluster scaffold protein + 2 Hydrogen sulfide + 4 Fe2+ + 2 L-Methionine + 2 5'-Deoxyadenosine + 2 Oxidized [2Fe-2S] ferredoxin (R12423, EC 2.8.1.8). Catalysed by lipoyl synthase: lipA (GcLGCM259_1820).
(3) From the substrate of step 1: Octanoyl-[acp] <=> [Glycine cleavage system H]-N6-octanoyl-L-lysine. Octanoyl-[acp] + Glycine cleavage system H <=> [Glycine cleavage system H]-N6-octanoyl-L-lysine + Acyl-carrier protein (R12428, EC 2.3.1.181). Catalysed by lipoyl(octanoyl) transferase: lipB.
(4) [Glycine cleavage system H]-N6-octanoyl-L-lysine <=> Dihydrolipoylprotein. [Glycine cleavage system H]-N6-octanoyl-L-lysine + [Fe-S] cluster scaffold protein carrying a [4Fe-4S]2+ cluster + 2 S-Adenosyl-L-methionine + 2 Reduced [2Fe-2S] ferredoxin + 8 H+ <=> Dihydrolipoylprotein + [Fe-S] cluster scaffold protein + 2 Hydrogen sulfide + 4 Fe2+ + 2 L-Methionine + 2 5'-Deoxyadenosine + 2 Oxidized [2Fe-2S] ferredoxin (R12424, EC 2.8.1.8). Catalysed by lipoyl synthase: lipA.

Guanine ribonucleotide degradation, GMP => Urate (module M00959, complete in this genome)
(1) GMP <=> Guanosine. GMP + H2O <=> Guanosine + Orthophosphate (R01227, EC 3.1.3.5). Catalysed by 5'-nucleotidase: GcLGCM259_0240; 5'-nucleotidase: nagD.
(2) Guanosine <=> Guanine. Guanosine + Orthophosphate <=> Guanine + alpha-D-Ribose 1-phosphate (R02147, EC 2.4.2.1). Catalysed by purine-nucleoside phosphorylase: punA; purine-nucleoside/S-methyl-5'-thioadenosine phosphorylase / adenosine deaminase: yfiH.
(3) Guanine <=> Xanthine. Guanine + H2O <=> Xanthine + Ammonia (R01676, EC 3.5.4.3). Catalysed by guanine deaminase: GcLGCM259_2530.
(4) Xanthine <=> Urate. Reaction R02103 (xdhA_1, GcLGCM259_1980, GcLGCM259_2529, GcLGCM259_2528, GcLGCM259_1979), as in step 7 of module M00958.

Thiamine salvage pathway, HMP/HET => TMP (module M00899, complete in this genome)
(1) 5-(2-Hydroxyethyl)-4-methylthiazole <=> 4-Methyl-5-(2-phosphooxyethyl)thiazole. ATP + 5-(2-Hydroxyethyl)-4-methylthiazole <=> ADP + 4-Methyl-5-(2-phosphooxyethyl)thiazole (R04448, EC 2.7.1.50). Catalysed by hydroxyethylthiazole kinase: thiM (GcLGCM259_0053).
(2) New starting compound: 4-Amino-5-hydroxymethyl-2-methylpyrimidine <=> 4-Amino-2-methyl-5-(phosphooxymethyl)pyrimidine. ATP + 4-Amino-5-hydroxymethyl-2-methylpyrimidine <=> ADP + 4-Amino-2-methyl-5-(phosphooxymethyl)pyrimidine (R03471, EC 2.7.1.49). Catalysed by hydroxymethylpyrimidine/phosphomethylpyrimidine kinase: thiD (GcLGCM259_0051).
(3) 4-Amino-2-methyl-5-(phosphooxymethyl)pyrimidine <=> 4-Amino-5-hydroxymethyl-2-methylpyrimidine diphosphate. ATP + 4-Amino-2-methyl-5-(phosphooxymethyl)pyrimidine <=> ADP + 4-Amino-5-hydroxymethyl-2-methylpyrimidine diphosphate (R04509, EC 2.7.4.7). Catalysed by hydroxymethylpyrimidine/phosphomethylpyrimidine kinase: thiD.
(4) 4-Amino-5-hydroxymethyl-2-methylpyrimidine diphosphate + 4-Methyl-5-(2-phosphooxyethyl)thiazole <=> Thiamin monophosphate. 4-Amino-5-hydroxymethyl-2-methylpyrimidine diphosphate + 4-Methyl-5-(2-phosphooxyethyl)thiazole <=> Diphosphate + Thiamin monophosphate (R03223, EC 2.5.1.3). Catalysed by thiamine-phosphate pyrophosphorylase: thiE (GcLGCM259_0052).

Serine biosynthesis, glycerate-3P => serine (module M00020, complete in this genome)
(1) 3-Phospho-D-glycerate <=> 3-Phosphonooxypyruvate. 3-Phospho-D-glycerate + NAD+ <=> 3-Phosphonooxypyruvate + NADH + H+ (R01513, EC 1.1.1.95). Catalysed by D-3-phosphoglycerate dehydrogenase / 2-oxoglutarate reductase: GcLGCM259_1189.
(2) 3-Phosphonooxypyruvate <=> O-Phospho-L-serine. O-Phospho-L-serine + 2-Oxoglutarate <=> 3-Phosphonooxypyruvate + L-Glutamate (R04173, EC 2.6.1.52). Catalysed by phosphoserine aminotransferase: serC (GcLGCM259_0464).
(3) O-Phospho-L-serine <=> L-Serine. O-Phospho-L-serine + H2O <=> L-Serine + Orthophosphate (R00582, EC 3.1.3.3). Catalysed by phosphoserine phosphatase: serB (GcLGCM259_1379).

C10-C20 isoprenoid biosynthesis, bacteria (module M00364, complete in this genome)
(1) Dimethylallyl diphosphate + Isopentenyl diphosphate <=> Geranyl diphosphate. Dimethylallyl diphosphate + Isopentenyl diphosphate <=> Diphosphate + Geranyl diphosphate (R01658, EC 2.5.1.1). Catalysed by geranylgeranyl diphosphate synthase, type I: GcLGCM259_1143, crtE (GcLGCM259_1855).
(2) Geranyl diphosphate + Isopentenyl diphosphate <=> trans,trans-Farnesyl diphosphate. Geranyl diphosphate + Isopentenyl diphosphate <=> Diphosphate + trans,trans-Farnesyl diphosphate (R02003, EC 2.5.1.10). Catalysed by geranylgeranyl diphosphate synthase, type I: GcLGCM259_1143, crtE.
(3) trans,trans-Farnesyl diphosphate + Isopentenyl diphosphate <=> Geranylgeranyl diphosphate. trans,trans-Farnesyl diphosphate + Isopentenyl diphosphate <=> Diphosphate + Geranylgeranyl diphosphate (R02061, EC 2.5.1.29). Catalysed by geranylgeranyl diphosphate synthase, type I: GcLGCM259_1143, crtE.

Proline biosynthesis, glutamate => proline (module M00015, complete in this genome)
(1) L-Glutamate <=> L-Glutamyl 5-phosphate. ATP + L-Glutamate <=> ADP + L-Glutamyl 5-phosphate (R00239, EC 2.7.2.11). Catalysed by glutamate 5-kinase: proB (GcLGCM259_1593).
(2) L-Glutamyl 5-phosphate <=> L-Glutamate 5-semialdehyde. L-Glutamate 5-semialdehyde + Orthophosphate + NADP+ <=> L-Glutamyl 5-phosphate + NADPH + H+ (R03313, EC 1.2.1.41). Catalysed by glutamate-5-semialdehyde dehydrogenase: proA (GcLGCM259_1592).
(3) L-Glutamate 5-semialdehyde <=> (S)-1-Pyrroline-5-carboxylate. L-Glutamate 5-semialdehyde <=> (S)-1-Pyrroline-5-carboxylate + H2O (R03314). Non-enzymatic.
(4) (S)-1-Pyrroline-5-carboxylate <=> L-Proline. L-Proline + NADP+ <=> (S)-1-Pyrroline-5-carboxylate + NADPH + H+ (R01251, EC 1.5.1.2). Catalysed by pyrroline-5-carboxylate reductase: proC (GcLGCM259_2217).

Arginine biosynthesis, ornithine => arginine (module M00844, complete in this genome)
(1) Carbamoyl phosphate + L-Ornithine <=> L-Citrulline. Carbamoyl phosphate + L-Ornithine <=> Orthophosphate + L-Citrulline (R01398, EC 2.1.3.3). Catalysed by ornithine carbamoyltransferase: argF (GcLGCM259_0930).
(2) L-Citrulline + L-Aspartate <=> N-(L-Arginino)succinate. ATP + L-Citrulline + L-Aspartate <=> AMP + Diphosphate + N-(L-Arginino)succinate (R01954, EC 6.3.4.5). Catalysed by argininosuccinate synthase: argG (GcLGCM259_1765).
(3) N-(L-Arginino)succinate <=> L-Arginine + Fumarate. N-(L-Arginino)succinate <=> Fumarate + L-Arginine (R01086, EC 4.3.2.1). Catalysed by argininosuccinate lyase: argH (GcLGCM259_0934).

GDP-Man biosynthesis, Fru-6P => GDP-Man (module M01000, complete in this genome)
(1) D-Fructose 6-phosphate <=> D-Mannose 6-phosphate. D-Mannose 6-phosphate <=> D-Fructose 6-phosphate (R00772, EC 5.3.1.8). Catalysed by mannose-6-phosphate isomerase: GcLGCM259_0609.
(2) D-Mannose 6-phosphate <=> D-Mannose 1-phosphate (R01818, EC 5.4.2.8). Catalysed by phosphomannomutase: algC (GcLGCM259_0394), GcLGCM259_0655.
(3) D-Mannose 1-phosphate <=> GDP-mannose. GTP + D-Mannose 1-phosphate <=> Diphosphate + GDP-mannose (R00885, EC 2.7.7.13). Catalysed by mannose-1-phosphate guanylyltransferase: GcLGCM259_0564.

Cysteine biosynthesis, serine => cysteine (module M00021, complete in this genome)
(1) L-Serine <=> O-Acetyl-L-serine. L-Serine + Acetyl-CoA <=> O-Acetyl-L-serine + CoA (R00586, EC 2.3.1.30). Catalysed by serine O-acetyltransferase: cysE (GcLGCM259_1341).
(2) O-Acetyl-L-serine + Hydrogen sulfide <=> L-Cysteine. O-Acetyl-L-serine + Hydrogen sulfide <=> L-Cysteine + Acetate (R00897, EC 2.5.1.47). Catalysed by cysteine synthase: GcLGCM259_1342, GcLGCM259_1559.

Proline degradation, proline => glutamate (module M00970, complete in this genome)
(1) L-Proline <=> (S)-1-Pyrroline-5-carboxylate. L-Proline + Quinone <=> (S)-1-Pyrroline-5-carboxylate + Hydroquinone (R01253, EC 1.5.5.2). Catalysed by RHH-type transcriptional regulator, proline utilization regulon repressor / proline dehydrogenase / delta 1-pyrroline-5-carboxylate dehydrogenase: GcLGCM259_2737.
(2) (S)-1-Pyrroline-5-carboxylate <=> L-Glutamate 5-semialdehyde. L-Glutamate 5-semialdehyde <=> (S)-1-Pyrroline-5-carboxylate + H2O (R03314). Non-enzymatic.
(3) L-Glutamate 5-semialdehyde <=> L-Glutamate. L-Glutamate 5-semialdehyde + NADP+ + H2O <=> L-Glutamate + NADPH + H+ (R13148, EC 1.2.1.88). Catalysed by RHH-type transcriptional regulator, proline utilization regulon repressor / proline dehydrogenase / delta 1-pyrroline-5-carboxylate dehydrogenase: GcLGCM259_2737.

UDP-ManNAcA biosynthesis, UDP-GlcNAc => UDP-ManNAcA (module M01014, complete in this genome)
(1) UDP-N-acetyl-alpha-D-glucosamine <=> UDP-N-acetyl-D-mannosamine (R00420, EC 5.1.3.14). Catalysed by UDP-N-acetylglucosamine 2-epimerase (non-hydrolysing): wecB (GcLGCM259_1197).
(2) UDP-N-acetyl-D-mannosamine <=> UDP-N-acetyl-D-mannosaminouronate. UDP-N-acetyl-D-mannosamine + 2 NAD+ + H2O <=> UDP-N-acetyl-D-mannosaminouronate + 2 NADH + 2 H+ (R03317, EC 1.1.1.336). Catalysed by UDP-N-acetyl-D-mannosaminuronic acid dehydrogenase: GcLGCM259_1196.

beta-Oxidation (module M00087, partly present)
(1) Palmitoyl-CoA <=> trans-Hexadec-2-enoyl-CoA. Palmitoyl-CoA + FAD <=> trans-Hexadec-2-enoyl-CoA + FADH2 (R01279, EC 1.3.3.6). Catalysed by acyl-CoA oxidase: GcLGCM259_1388.
(2) trans-Hexadec-2-enoyl-CoA <=> (S)-3-Hydroxyhexadecanoyl-CoA. Reaction R04738. No gene is listed for this step.
(3) (S)-3-Hydroxyhexadecanoyl-CoA <=> 3-Oxopalmitoyl-CoA. Reaction R04737. No gene is listed for this step.
(4) 3-Oxopalmitoyl-CoA <=> Tetradecanoyl-CoA + Acetyl-CoA. Tetradecanoyl-CoA + Acetyl-CoA <=> CoA + 3-Oxopalmitoyl-CoA (R03991, EC 2.3.1.16). Catalysed by acetyl-CoA acyltransferase: GcLGCM259_1761.
(5) Tetradecanoyl-CoA <=> trans-Tetradec-2-enoyl-CoA. Tetradecanoyl-CoA + FAD <=> trans-Tetradec-2-enoyl-CoA + FADH2 (R03990, EC 1.3.3.6). Catalysed by acyl-CoA oxidase: GcLGCM259_1388.
(6) trans-Tetradec-2-enoyl-CoA <=> (S)-3-Hydroxytetradecanoyl-CoA. Reaction R04740. No gene is listed for this step.
(7) (S)-3-Hydroxytetradecanoyl-CoA <=> 3-Oxotetradecanoyl-CoA. Reaction R04739. No gene is listed for this step.
(8) 3-Oxotetradecanoyl-CoA <=> Lauroyl-CoA + Acetyl-CoA. Lauroyl-CoA + Acetyl-CoA <=> CoA + 3-Oxotetradecanoyl-CoA (R03858, EC 2.3.1.16). Catalysed by acetyl-CoA acyltransferase: GcLGCM259_1761.
(9) Lauroyl-CoA <=> 2-trans-Dodecenoyl-CoA. Lauroyl-CoA + FAD <=> 2-trans-Dodecenoyl-CoA + FADH2 (R03857, EC 1.3.3.6). Catalysed by acyl-CoA oxidase: GcLGCM259_1388.
(10) 2-trans-Dodecenoyl-CoA <=> (S)-3-Hydroxydodecanoyl-CoA. Reaction R04170. No gene is listed for this step.
(11) (S)-3-Hydroxydodecanoyl-CoA <=> 3-Oxododecanoyl-CoA. Reaction R04741. No gene is listed for this step.
(12) 3-Oxododecanoyl-CoA <=> Decanoyl-CoA + Acetyl-CoA. Decanoyl-CoA + Acetyl-CoA <=> CoA + 3-Oxododecanoyl-CoA (R04742, EC 2.3.1.16). Catalysed by acetyl-CoA acyltransferase: GcLGCM259_1761.
(13) Decanoyl-CoA <=> trans-Dec-2-enoyl-CoA. Decanoyl-CoA + FAD <=> trans-Dec-2-enoyl-CoA + FADH2 (R04754, EC 1.3.3.6). Catalysed by acyl-CoA oxidase: GcLGCM259_1388.
(14) trans-Dec-2-enoyl-CoA <=> (S)-Hydroxydecanoyl-CoA. Reaction R04744. No gene is listed for this step.
(15) (S)-Hydroxydecanoyl-CoA <=> 3-Oxodecanoyl-CoA. Reaction R04743. No gene is listed for this step.
(16) 3-Oxodecanoyl-CoA <=> Octanoyl-CoA + Acetyl-CoA. Octanoyl-CoA + Acetyl-CoA <=> CoA + 3-Oxodecanoyl-CoA (R03778, EC 2.3.1.16). Catalysed by acetyl-CoA acyltransferase: GcLGCM259_1761.
(17) Octanoyl-CoA <=> trans-Oct-2-enoyl-CoA. Octanoyl-CoA + FAD <=> trans-Oct-2-enoyl-CoA + FADH2 (R03777, EC 1.3.3.6). Catalysed by acyl-CoA oxidase: GcLGCM259_1388.
(18) trans-Oct-2-enoyl-CoA <=> (S)-3-Hydroxyoctanoyl-CoA. Reaction R04746. No gene is listed for this step.
(19) (S)-3-Hydroxyoctanoyl-CoA <=> 3-Oxooctanoyl-CoA. Reaction R04745. No gene is listed for this step.
(20) 3-Oxooctanoyl-CoA <=> Hexanoyl-CoA + Acetyl-CoA. Hexanoyl-CoA + Acetyl-CoA <=> CoA + 3-Oxooctanoyl-CoA (R04747, EC 2.3.1.16). Catalysed by acetyl-CoA acyltransferase: GcLGCM259_1761.
(21) Hexanoyl-CoA <=> trans-Hex-2-enoyl-CoA. Hexanoyl-CoA + FAD <=> trans-Hex-2-enoyl-CoA + FADH2 (R04751, EC 1.3.3.6). Catalysed by acyl-CoA oxidase: GcLGCM259_1388.
(22) trans-Hex-2-enoyl-CoA <=> (S)-Hydroxyhexanoyl-CoA. Reaction R04749. No gene is listed for this step.
(23) (S)-Hydroxyhexanoyl-CoA <=> 3-Oxohexanoyl-CoA. Reaction R04748. No gene is listed for this step.
(24) 3-Oxohexanoyl-CoA <=> Butanoyl-CoA + Acetyl-CoA. Acetyl-CoA + Butanoyl-CoA <=> CoA + 3-Oxohexanoyl-CoA (R01177, EC 2.3.1.16, 2.3.1.9). Catalysed by acetyl-CoA C-acetyltransferase: GcLGCM259_1273, GcLGCM259_1390, GcLGCM259_1653, GcLGCM259_2093, GcLGCM259_2503, GcLGCM259_2623; acetyl-CoA acyltransferase: GcLGCM259_1761.
(25) Butanoyl-CoA <=> Crotonoyl-CoA. Butanoyl-CoA + FAD <=> FADH2 + Crotonoyl-CoA (R01175, EC 1.3.3.6). Catalysed by acyl-CoA oxidase: GcLGCM259_1388.
(26) Crotonoyl-CoA <=> (S)-3-Hydroxybutanoyl-CoA. (S)-3-Hydroxybutanoyl-CoA <=> Crotonoyl-CoA + H2O (R03026, EC 4.2.1.150). Catalysed by short-chain-enoyl-CoA hydratase: GcLGCM259_0042, GcLGCM259_2190.
(27) (S)-3-Hydroxybutanoyl-CoA <=> Acetoacetyl-CoA. Reaction R01975. No gene is listed for this step.
(28) Acetoacetyl-CoA <=> Acetyl-CoA. 2 Acetyl-CoA <=> CoA + Acetoacetyl-CoA (R00238, EC 2.3.1.16, 2.3.1.9). Catalysed by acetyl-CoA C-acetyltransferase: GcLGCM259_1273, GcLGCM259_1390, GcLGCM259_1653, GcLGCM259_2093, GcLGCM259_2503, GcLGCM259_2623; acetyl-CoA acyltransferase: GcLGCM259_1761.
